One subsystem of AAA041L13Balanced (celawson87/reverseEcology), a genome-scale metabolic model of an organism or community that the file does not name: 4 reactions and 1 gene.

reaction | equation | compartment | EC | gene rule | PMID
rxn03838 | H2O + Manninotriose -> Galactose + Melibiose | cytoplasm | 3.2.1.22 | kb|g.236169.CDS.244 | -
alpha-D-Glucoside glucohydrolase | H2O + Melibiose <-> D-Glucose + Galactose | cytoplasm | 3.2.1.20, 3.2.1.22 | kb|g.236169.CDS.244 | -
a-galactosidase (stachyose) | H2O + Stachyose -> Galactose + Melitose | cytoplasm | 3.2.1.22 | kb|g.236169.CDS.244 | -
Raffinose galactohydrolase | H2O + Melitose -> Galactose + Sucrose | cytoplasm | 3.2.1.22 | kb|g.236169.CDS.244 | -

Subsystem: Fructooligosaccharides(FOS) and Raffinose Utilization|Melibiose Utilization|Galactosylceramide and Sulfatide metabolism